Model Exported from COBRA Toolbox (hongzhonglu/yeast_GEM_multi_omics_analysis): Transport [c, er]
Organism: Saccharomyces cerevisiae S288C
27 reactions and 3 genes.

reaction | equation | compartment | EC | gene rule | PMID
1D-myo-inositol 1-phosphate transport | 1D-myo-inositol 1-phosphate (s_0127) <-> 1D-myo-inositol 1-phosphate (s_0126) | cytoplasm | - | - | -
ADP transport | ADP (s_0394) <-> ADP (s_0395) | cytoplasm | - | - | -
ATP transport | ATP (s_0434) <-> ATP (s_0435) | cytoplasm | - | - | -
CO2 transport | carbon dioxide (s_0456) <-> carbon dioxide (s_0457) | cytoplasm | - | - | -
coenzyme A transport | coenzyme A (s_0529) <-> coenzyme A (s_0530) | cytoplasm | - | - | -
dolichol phosphate transport | dolichyl phosphate (s_0645) <-> dolichyl phosphate (s_0646) | cytoplasm | - | - | -
ergosta-5,6,22,24,(28)-tetraen-3beta-ol transport | ergosta-5,7,22,24(28)-tetraen-3beta-ol (s_0662) <-> ergosta-5,7,22,24(28)-tetraen-3beta-ol (s_0663) | cytoplasm | - | - | -
ergosterol transport | ergosterol (s_0667) <-> ergosterol (s_0666) | cytoplasm | - | - | -
H+ diffusion | H+ (s_0794) <-> H+ (s_0795) | cytoplasm | - | - | -
hexacosanoyl-CoA transport | hexacosanoyl-CoA (s_0816) <-> hexacosanoyl-CoA (s_0817) | cytoplasm | - | - | -
mannan transport | mannan (s_1107) <-> mannan (s_1108) | cytoplasm | - | - | -
NADP(+) transport | NADP(+) (s_1207) <-> NADP(+) (s_1208) | cytoplasm | - | - | -
NADPH transport | NADPH (s_1212) <-> NADPH (s_1213) | cytoplasm | - | - | -
O2 transport | oxygen (s_1275) <-> oxygen (s_1276) | cytoplasm | - | - | -
palmitoyl-CoA transport | palmitoyl-CoA (s_1302) <-> palmitoyl-CoA (s_1303) | cytoplasm | - | - | -
squalene transport | squalene (s_1447) <-> squalene (s_1448) | cytoplasm | - | - | -
squalene-2,3-epoxide transport | (S)-2,3-epoxysqualene (s_0038) <-> (S)-2,3-epoxysqualene (s_0037) | cytoplasm | - | - | -
tetracosanoyl-CoA transport | tetracosanoyl-CoA (s_1479) <-> tetracosanoyl-CoA (s_1480) | cytoplasm | - | - | -
water diffusion | H2O (s_0803) <-> H2O (s_0804) | cytoplasm | - | AQY2 or AQY1 | -
long-chain base transport | long-chain base backbone (s_3726) -> long-chain base backbone (s_3727) | cytoplasm | - | - | -
long-chain base phosphate transport | long-chain base phosphate backbone (s_3728) -> long-chain base phosphate backbone (s_3729) | cytoplasm | - | - | -
Putative sulfate transporter YPR003C | sulphate (s_1467) <-> sulphate (s_4016) | cytoplasm | - | YPR003C | -
acetate transport | acetate (s_0362) <-> acetate (s_0363) | cytoplasm | - | - | -
O-phosphoethanolamine transport | H+ (s_0794) + O-phosphoethanolamine (s_1239) <-> H+ (s_0795) + O-phosphoethanolamine (s_1240) | cytoplasm | - | - | -
UMP transport | UMP (s_1545) <-> UMP (s_3781) | cytoplasm | - | - | -
glutathione transport | glutathione (s_0750) <-> glutathione (s_3831) | cytoplasm | - | - | -
UDP-D-glucose transport | UDP-D-glucose (s_1543) <-> UDP-D-glucose (s_4015) | cytoplasm | - | - | -

Genes: AQY2, AQY1, YPR003C